Cholesterol metabolism in Escherichia coli 541 15
Subsystem of AGORA2 Escherichia coli 541 15, a genome-scale metabolic model of Escherichia coli 541 15, version 2.01. It holds 5 reactions and 5 genes.

1. Dimethylallyltranstransferase, EC 2.5.1.1
   Dimethylallyl diphosphate + Isopentenyl diphosphate → Geranyl diphosphate + Diphosphate  (cytosol)
   Genes: (EC54115_RS15020 or WP_000347235.1) and EC54115_RS17685 and unknown genes
   Rhea 22411; KEGG R01658; MetaNetX MNXR97512

2. Geranyltranstransferase, EC 2.5.1.10
   Geranyl diphosphate + Isopentenyl diphosphate → Farnesyl diphosphate + Diphosphate  (cytosol)
   Genes: (EC54115_RS17685 and (WP_000347235.1 or EC54115_RS15020) and unknown genes or (WP_000347235.1 or EC54115_RS15020)
   Rhea 19364; KEGG R02003; MetaNetX MNXR99634

3. Farnesyltranstransferase, EC 2.5.1.29
   Farnesyl diphosphate + Isopentenyl diphosphate → 2-trans,6-trans,10-trans-geranylgeranyl diphosphate(3-) + Diphosphate  (cytosol)
   Genes: EC54115_RS17685
   MetaNetX MNXR55435

4. Farnesyltranstransferase (Trans, Trans, Cis-Geranylgeranyl Diphosphate-Generating), EC 2.5.1.-
   Farnesyl diphosphate + Isopentenyl diphosphate → Diphosphate + trans,trans,cis-Geranylgeranyl diphosphate  (cytosol)
   Genes: EC54115_RS21615
   MetaNetX MNXR99666

5. Squalene epoxidase (nad[c])
   H+ + NADH + O2 + squalene → (S)-2,3-epoxysqualene + H2O + NAD+  (cytosol)
   Genes: WP_001295522.1
   MetaNetX MNXR4898